# Biosynthesis of nucleotide sugars - Burkholderia sp. PAMC 28687
KEGG pathway bui01250
Organism: Burkholderia sp. PAMC 28687 (Prokaryotes > Bacteria > Betaproteobacteria > Burkholderia)
Projected from a reference pathway through KEGG orthologs, so not all of it need apply to this organism.
Class: Pathway map

UDP-MurNAc biosynthesis, Fru-6P => UDP-MurNAc (module M00995, complete in this genome):
(1) D-Fructose 6-phosphate => D-Glucosamine 6-phosphate. L-Glutamine + D-Fructose 6-phosphate <=> L-Glutamate + D-Glucosamine 6-phosphate (R00768, EC 2.6.1.16). Catalysed by glutamine---fructose-6-phosphate transaminase (isomerizing): AX768_00610, AX768_14935.
(2) D-Glucosamine 6-phosphate => alpha-D-Glucosamine 1-phosphate. alpha-D-Glucosamine 1-phosphate <=> D-Glucosamine 6-phosphate (R02060, EC 5.4.2.10). Catalysed by phosphoglucosamine mutase: glmM (AX768_10530).
(3) alpha-D-Glucosamine 1-phosphate => N-Acetyl-alpha-D-glucosamine 1-phosphate. Acetyl-CoA + alpha-D-Glucosamine 1-phosphate <=> CoA + N-Acetyl-alpha-D-glucosamine 1-phosphate (R05332, EC 2.3.1.157). Catalysed by bifunctional UDP-N-acetylglucosamine pyrophosphorylase / glucosamine-1-phosphate N-acetyltransferase: glmU (AX768_14940).
(4) N-Acetyl-alpha-D-glucosamine 1-phosphate => UDP-N-acetyl-alpha-D-glucosamine. UTP + N-Acetyl-alpha-D-glucosamine 1-phosphate <=> Diphosphate + UDP-N-acetyl-alpha-D-glucosamine (R00416, EC 2.7.7.23). Catalysed by bifunctional UDP-N-acetylglucosamine pyrophosphorylase / glucosamine-1-phosphate N-acetyltransferase: glmU.
(5) UDP-N-acetyl-alpha-D-glucosamine => UDP-N-acetyl-3-(1-carboxyvinyl)-D-glucosamine. Phosphoenolpyruvate + UDP-N-acetyl-alpha-D-glucosamine <=> UDP-N-acetyl-3-(1-carboxyvinyl)-D-glucosamine + Orthophosphate (R00660, EC 2.5.1.7). Catalysed by UDP-N-acetylglucosamine 1-carboxyvinyltransferase: AX768_13875, AX768_21410.
(6) UDP-N-acetyl-3-(1-carboxyvinyl)-D-glucosamine => UDP-N-acetylmuramate. UDP-N-acetylmuramate + NAD+ <=> UDP-N-acetyl-3-(1-carboxyvinyl)-D-glucosamine + NADH + H+ (R03191, EC 1.3.1.98). Catalysed by UDP-N-acetylmuramate dehydrogenase: AX768_12445. Alternatively: UDP-N-acetylmuramate + NADP+ <=> UDP-N-acetyl-3-(1-carboxyvinyl)-D-glucosamine + NADPH + H+ (R03192, EC 1.3.1.98). Catalysed by UDP-N-acetylmuramate dehydrogenase: AX768_12445.

CMP-KDO biosynthesis, ribulose-5P => CMP-KDO (module M00063, complete in this genome):
(1) D-Ribulose 5-phosphate => D-Arabinose 5-phosphate. D-Arabinose 5-phosphate <=> D-Ribulose 5-phosphate (R01530, EC 5.3.1.13). Catalysed by arabinose-5-phosphate isomerase: AX768_00805.
(2) D-Arabinose 5-phosphate => 3-Deoxy-D-manno-octulosonate 8-phosphate. 3-Deoxy-D-manno-octulosonate 8-phosphate + Orthophosphate <=> Phosphoenolpyruvate + D-Arabinose 5-phosphate + H2O (R03254, EC 2.5.1.55). Catalysed by 2-dehydro-3-deoxyphosphooctonate aldolase (KDO 8-P synthase): AX768_05240.
(3) 3-Deoxy-D-manno-octulosonate 8-phosphate => 3-Deoxy-D-manno-octulosonate. 3-Deoxy-D-manno-octulosonate 8-phosphate + H2O <=> 3-Deoxy-D-manno-octulosonate + Orthophosphate (R03350, EC 3.1.3.45). Catalysed by 3-deoxy-D-manno-octulosonate 8-phosphate phosphatase (KDO 8-P phosphatase): AX768_00800.
(4) 3-Deoxy-D-manno-octulosonate => CMP-3-deoxy-D-manno-octulosonate. CTP + 3-Deoxy-D-manno-octulosonate <=> Diphosphate + CMP-3-deoxy-D-manno-octulosonate (R03351, EC 2.7.7.38). Catalysed by 3-deoxy-manno-octulosonate cytidylyltransferase (CMP-KDO synthetase): AX768_12400.

UDP-Glc biosynthesis, Glc => UDP-Glc (module M00549, complete in this genome):
(1) alpha-D-Glucose => alpha-D-Glucose 6-phosphate. ATP + alpha-D-Glucose <=> ADP + alpha-D-Glucose 6-phosphate (R01786, EC 2.7.1.2). Catalysed by glucokinase: AX768_04120. Alternatively: Polyphosphate + alpha-D-Glucose <=> Polyphosphate + alpha-D-Glucose 6-phosphate (R02189, EC 2.7.1.63). Catalysed by polyphosphate glucokinase: AX768_27315.
(2) alpha-D-Glucose 6-phosphate => D-Glucose 1-phosphate. D-Glucose 1-phosphate <=> alpha-D-Glucose 6-phosphate (R00959, EC 5.4.2.2). Catalysed by phosphomannomutase / phosphoglucomutase: AX768_11540.
(3) D-Glucose 1-phosphate => UDP-glucose. UTP + D-Glucose 1-phosphate <=> Diphosphate + UDP-glucose (R00289, EC 2.7.7.9). Catalysed by UTP--glucose-1-phosphate uridylyltransferase: AX768_10295, AX768_11715.

dTDP-L-Rha biosynthesis, Glc-1P => dTDP-L-Rha (module M00793, complete in this genome):
(1) D-Glucose 1-phosphate => dTDP-glucose. dTTP + D-Glucose 1-phosphate <=> Diphosphate + dTDP-glucose (R02328, EC 2.7.7.24). Catalysed by glucose-1-phosphate thymidylyltransferase: AX768_12170.
(2) dTDP-glucose => dTDP-4-oxo-6-deoxy-D-glucose. dTDP-glucose <=> dTDP-4-oxo-6-deoxy-D-glucose + H2O (R06513, EC 4.2.1.46). Catalysed by dTDP-glucose 4,6-dehydratase: AX768_12175.
(3) dTDP-4-oxo-6-deoxy-D-glucose <=> dTDP-4-dehydro-beta-L-rhamnose (R06514, EC 5.1.3.13). Catalysed by dTDP-4-dehydrorhamnose 3,5-epimerase: AX768_12165.
(4) dTDP-4-dehydro-beta-L-rhamnose => dTDP-L-rhamnose. dTDP-L-rhamnose + NADP+ <=> dTDP-4-dehydro-beta-L-rhamnose + NADPH + H+ (R02777, EC 1.1.1.133). Catalysed by dTDP-4-dehydrorhamnose reductase: AX768_09840, AX768_12160.

UDP-MurNAc biosynthesis, anhMurNAc => UDP-MurNAc (module M00996, complete in this genome):
(1) 1,6-Anhydro-N-acetyl-beta-muramate => N-Acetylmuramic acid 6-phosphate. ATP + 1,6-Anhydro-N-acetyl-beta-muramate + H2O <=> ADP + N-Acetylmuramic acid 6-phosphate (R12755, EC 2.7.1.170). Catalysed by anhydro-N-acetylmuramic acid kinase: AX768_01160.
(2) N-Acetylmuramic acid 6-phosphate => N-Acetylmuramate. N-Acetylmuramic acid 6-phosphate + H2O <=> N-Acetylmuramate + Orthophosphate (R11785, EC 3.1.3.105). Catalysed by N-acetyl-D-muramate 6-phosphate phosphatase: AX768_11280.
(3) N-Acetylmuramate => N-Acetylmuramic acid alpha-1-phosphate. N-Acetylmuramate + ATP <=> N-Acetylmuramic acid alpha-1-phosphate + ADP (R11024, EC 2.7.1.221). Catalysed by N-acetylmuramate 1-kinase: AX768_01785.
(4) N-Acetylmuramic acid alpha-1-phosphate => UDP-N-acetylmuramate. N-Acetylmuramic acid alpha-1-phosphate + UTP <=> UDP-N-acetylmuramate + Diphosphate (R11025, EC 2.7.7.99). Catalysed by N-acetyl-alpha-D-muramate 1-phosphate uridylyltransferase: AX768_01780.

GDP-Man biosynthesis, Fru-6P => GDP-Man (module M01000, complete in this genome):
(1) D-Fructose 6-phosphate <=> D-Mannose 6-phosphate. D-Mannose 6-phosphate <=> D-Fructose 6-phosphate (R00772, EC 5.3.1.8). Catalysed by mannose-1-phosphate guanylyltransferase / mannose-6-phosphate isomerase: AX768_08365, cpsB (AX768_11680), cpsB (AX768_11810), cpsB (AX768_12070), AX768_12355, cpsB (AX768_16240).
(2) D-Mannose 6-phosphate <=> D-Mannose 1-phosphate (R01818, EC 5.4.2.8). Catalysed by phosphomannomutase / phosphoglucomutase: AX768_11540.
(3) D-Mannose 1-phosphate => GDP-mannose. GTP + D-Mannose 1-phosphate <=> Diphosphate + GDP-mannose (R00885, EC 2.7.7.13). Catalysed by mannose-1-phosphate guanylyltransferase / mannose-6-phosphate isomerase: AX768_08365, cpsB, AX768_12355.

GDP-6-deoxy-Tal biosynthesis, GDP-Man => GDP-6-deoxy-Tal (module M01019, complete in this genome):
(1) GDP-mannose => GDP-4-dehydro-6-deoxy-D-mannose. GDP-mannose <=> GDP-4-dehydro-6-deoxy-D-mannose + H2O (R00888, EC 4.2.1.47). Catalysed by GDPmannose 4,6-dehydratase: AX768_11660, AX768_12145.
(2) GDP-4-dehydro-6-deoxy-D-mannose => GDP-6-deoxy-D-talose. GDP-6-deoxy-D-talose + NAD+ <=> GDP-4-dehydro-6-deoxy-D-mannose + NADH + H+ (R03396, EC 1.1.1.135). Catalysed by GDP-6-deoxy-D-talose 4-dehydrogenase: AX768_11740. Alternatively: GDP-6-deoxy-D-talose + NADP+ <=> GDP-4-dehydro-6-deoxy-D-mannose + NADPH + H+ (R03398, EC 1.1.1.135). Catalysed by GDP-6-deoxy-D-talose 4-dehydrogenase: AX768_11740.

ADP-LDmanHep biosynthesis, sedoheptulose-7P => ADP-LDmanHep (module M00064, partly present):
(1) Sedoheptulose 7-phosphate => D-glycero-beta-D-manno-Heptose 7-phosphate. Reaction R05645. No gene is listed for this step.
(2) D-glycero-beta-D-manno-Heptose 7-phosphate => D-glycero-beta-D-manno-Heptose 1,7-bisphosphate. ATP + D-glycero-beta-D-manno-Heptose 7-phosphate <=> ADP + D-glycero-beta-D-manno-Heptose 1,7-bisphosphate (R05646, EC 2.7.1.167). Catalysed by D-glycero-beta-D-manno-heptose-7-phosphate kinase: AX768_11200.
(3) D-glycero-beta-D-manno-Heptose 1,7-bisphosphate => D-glycero-beta-D-manno-Heptose 1-phosphate. D-glycero-beta-D-manno-Heptose 1,7-bisphosphate + H2O <=> D-glycero-beta-D-manno-Heptose 1-phosphate + Orthophosphate (R05647, EC 3.1.3.82). Catalysed by D-glycero-D-manno-heptose 1,7-bisphosphate phosphatase: AX768_01840, AX768_24895.
(4) D-glycero-beta-D-manno-Heptose 1-phosphate => ADP-D-glycero-beta-D-manno-heptose. ATP + D-glycero-beta-D-manno-Heptose 1-phosphate <=> Diphosphate + ADP-D-glycero-beta-D-manno-heptose (R05644, EC 2.7.7.70). Catalysed by D-glycero-beta-D-manno-heptose 1-phosphate adenylyltransferase: AX768_00330.
(5) ADP-D-glycero-beta-D-manno-heptose <=> ADP-L-glycero-beta-D-manno-heptose (R05176, EC 5.1.3.20). Catalysed by ADP-L-glycero-D-manno-heptose 6-epimerase: AX768_11195.

CDP-Abe biosynthesis, Glc-1P => CDP-Abe (module M01030, partly present):
(1) D-Glucose 1-phosphate => CDP-glucose. CTP + D-Glucose 1-phosphate <=> Diphosphate + CDP-glucose (R00956, EC 2.7.7.33). Catalysed by glucose-1-phosphate cytidylyltransferase: AX768_12100.
(2) CDP-glucose => CDP-4-dehydro-6-deoxy-D-glucose. CDP-glucose <=> CDP-4-dehydro-6-deoxy-D-glucose + H2O (R02426, EC 4.2.1.45). Catalysed by CDP-glucose 4,6-dehydratase: AX768_12085.
(3) CDP-4-dehydro-6-deoxy-D-glucose => CDP-4-dehydro-3,6-dideoxy-D-glucose. CDP-4-dehydro-3,6-dideoxy-D-glucose + NAD+ + H2O <=> CDP-4-dehydro-6-deoxy-D-glucose + NADH + H+ (R03391, EC 1.17.1.1). Catalysed by CDP-4-dehydro-6-deoxyglucose reductase, E3: AX768_03115. Alternatively: CDP-4-dehydro-3,6-dideoxy-D-glucose + NADP+ + H2O <=> CDP-4-dehydro-6-deoxy-D-glucose + NADPH + H+ (R03392, EC 1.17.1.1). Catalysed by CDP-4-dehydro-6-deoxyglucose reductase, E3: AX768_03115.
(4) CDP-4-dehydro-3,6-dideoxy-D-glucose => CDP-abequose. Reaction R08711. No gene is listed for this step.

UDP-GalNAcA biosynthesis, UDP-GlcNAc => UDP-GalNAcA (module M01036, partly present):
(1) UDP-N-acetyl-alpha-D-glucosamine => UDP-N-acetyl-2-amino-2-deoxy-D-glucuronate. UDP-N-acetyl-alpha-D-glucosamine + 2 NAD+ + H2O <=> UDP-N-acetyl-2-amino-2-deoxy-D-glucuronate + 2 NADH + 2 H+ (R00421, EC 1.1.1.136). Catalysed by UDP-N-acetyl-D-glucosamine/UDP-N-acetyl-D-galactosamine dehydrogenase: AX768_04640.
(2) UDP-N-acetyl-2-amino-2-deoxy-D-glucuronate <=> UDP-N-acetyl-D-galactosaminuronic acid. Reaction R08706. No gene is listed for this step.
(3) From the substrate of step 1: UDP-N-acetyl-alpha-D-glucosamine <=> UDP-N-acetyl-D-galactosamine. Reaction R00418. No gene is listed for this step.
(4) UDP-N-acetyl-D-galactosamine => UDP-N-acetyl-D-galactosaminuronic acid. UDP-N-acetyl-D-galactosamine + 2 NAD+ + H2O <=> UDP-N-acetyl-D-galactosaminuronic acid + 2 NADH + 2 H+ (R06894, EC 1.1.1.-). Catalysed by UDP-N-acetyl-D-glucosamine/UDP-N-acetyl-D-galactosamine dehydrogenase: AX768_04640.

UDP-Xyl/L-Ara biosynthesis, UDP-Glc => UDP-Xyl => UDP-L-Ala (module M00997, partly present):
(1) UDP-glucose => UDP-glucuronate. UDP-glucose + H2O + 2 NAD+ <=> UDP-glucuronate + 2 NADH + 2 H+ (R00286, EC 1.1.1.22). Catalysed by UDPglucose 6-dehydrogenase: AX768_11205, AX768_11800.
(2) UDP-glucuronate => UDP-D-xylose. UDP-glucuronate <=> UDP-D-xylose + CO2 (R01384, EC 4.1.1.35). Catalysed by UDP-glucuronate decarboxylase: AX768_24865.
(3) UDP-D-xylose <=> UDP-L-arabinose. Reaction R01473. No gene is listed for this step.

Further reactions:
* D-glycero-alpha-D-manno-Heptose 1,7-bisphosphate => D-glycero-alpha-D-manno-Heptose 1-phosphate. D-glycero-alpha-D-manno-Heptose 1,7-bisphosphate + H2O <=> D-glycero-alpha-D-manno-Heptose 1-phosphate + Orthophosphate (R09771, EC 3.1.3.83). Catalysed by D-glycero-D-manno-heptose 1,7-bisphosphate phosphatase: AX768_01840, AX768_24895.
* GDP-4-dehydro-6-deoxy-D-mannose => GDP-L-fucose. GDP-L-fucose + NADP+ <=> GDP-4-dehydro-6-deoxy-D-mannose + NADPH + H+ (R05692, EC 1.1.1.271). Catalysed by GDP-L-fucose synthase: AX768_11655.
* UDP-N-acetyl-alpha-D-glucosamine <=> UDP-N-acetyl-D-mannosamine (R00420, EC 5.1.3.14). Catalysed by UDP-N-acetylglucosamine 2-epimerase (non-hydrolysing): AX768_17565.
* UDP-glucose <=> UDP-alpha-D-galactose (R00291, EC 5.1.3.2). Catalysed by UDP-glucose 4-epimerase: AX768_11565.
* D-Glucose 1-phosphate => ADP-glucose. ATP + D-Glucose 1-phosphate <=> Diphosphate + ADP-glucose (R00948, EC 2.7.7.27). Catalysed by glucose-1-phosphate adenylyltransferase: glgC (AX768_27235).
* alpha-D-Glucose 6-phosphate <=> D-Fructose 6-phosphate (R13199, EC 5.3.1.9). Catalysed by glucose-6-phosphate isomerase: AX768_06900.
* N-Acetyl-D-glucosamine => N-Acetyl-alpha-D-glucosamine 1-phosphate. N-Acetyl-D-glucosamine + ATP <=> N-Acetyl-alpha-D-glucosamine 1-phosphate + ADP (R08968, EC 2.7.1.162, 2.7.1.-). Catalysed by N-acetylmuramate 1-kinase: AX768_01785.

Modules complete in this genome:
* CMP-KDO biosynthesis, ribulose-5P => CMP-KDO (M00063)
* UDP-Glc biosynthesis, Glc => UDP-Glc (M00549)
* dTDP-L-Rha biosynthesis, Glc-1P => dTDP-L-Rha (M00793)
* UDP-GlcNAc biosynthesis, prokaryotes, Fru-6P => UDP-GlcNAc (M00909)
* UDP-MurNAc biosynthesis, Fru-6P => UDP-MurNAc (M00995)
* GDP-L-Fuc biosynthesis, GDP-Man => GDP-L-Fuc (M01016)
* UDP-MurNAc biosynthesis, anhMurNAc => UDP-MurNAc (M00996)
* GDP-Man biosynthesis, Fru-6P => GDP-Man (M01000)
* GDP-6-deoxy-Tal biosynthesis, GDP-Man => GDP-6-deoxy-Tal (M01019)
